A KEGG organism pathway
Organism: Psychrobacter sp. PRwf-1 (Prokaryotes > Bacteria > other Gammaproteobacteria > Psychrobacter)
Derived from the reference map by orthology, which does not show that the pathway is active here.

[Reactions]
- L-Alanine <=> D-Alanine (R00401, EC 5.1.1.1). Catalysed by alanine racemase: PsycPRwf_0782.
- D-Alanine => D-Alanyl-D-alanine. ATP + 2 D-Alanine <=> ADP + Orthophosphate + D-Alanyl-D-alanine (R01150, EC 6.3.2.4). Catalysed by D-alanine-D-alanine ligase: PsycPRwf_0526.
- D-Glutamate => UDP-N-acetylmuramoyl-L-alanyl-D-glutamate. ATP + UDP-N-acetylmuramoyl-L-alanine + D-Glutamate <=> ADP + Orthophosphate + UDP-N-acetylmuramoyl-L-alanyl-D-glutamate (R02783, EC 6.3.2.9). Catalysed by UDP-N-acetylmuramoylalanine--D-glutamate ligase: PsycPRwf_0176.
- L-Glutamate <=> D-Glutamate (R00260, EC 5.1.1.3). Catalysed by glutamate racemase: PsycPRwf_0284.
- LL-2,6-Diaminoheptanedioate <=> meso-2,6-Diaminoheptanedioate (R02735, EC 5.1.1.7). Catalysed by diaminopimelate epimerase: PsycPRwf_0349.
- meso-2,6-Diaminoheptanedioate => L-Lysine. meso-2,6-Diaminoheptanedioate <=> L-Lysine + CO2 (R00451, EC 4.1.1.20). Catalysed by diaminopimelate decarboxylase: PsycPRwf_0348.

The pathway described above: D-Amino acid metabolism - Psychrobacter sp. PRwf-1
KEGG pathway prw00470
Class: Metabolism > Metabolism of other amino acids
